Nucleotide metabolism - Pyrococcus furiosus COM1
KEGG pathway pfi01232
Organism: Pyrococcus furiosus COM1 (Prokaryotes > Archaea > Methanobacteriota > Pyrococcus)
The steps and any description are KEGG's general ones. This genome's genes are matched to them by orthology.
Class: Pathway map

Pyrimidine ribonucleotide biosynthesis, UMP => UDP/UTP,CDP/CTP (module M00052, complete in this genome):
(1) UMP <=> UDP. ATP + UMP <=> ADP + UDP (R00158, EC 2.7.4.22). Catalysed by uridylate kinase: pyrH (PFC_06260).
(2) UDP <=> UTP. ATP + UDP <=> ADP + UTP (R00156, EC 2.7.4.6). Catalysed by nucleoside-diphosphate kinase: ndk (PFC_03875).
(3) UTP => CTP. ATP + UTP + Ammonia <=> ADP + Orthophosphate + CTP (R00571, EC 6.3.4.2). Catalysed by CTP synthase: pyrG (PFC_09395). Alternatively: ATP + UTP + L-Glutamine + H2O <=> ADP + Orthophosphate + CTP + L-Glutamate (R00573, EC 6.3.4.2). Catalysed by CTP synthase: pyrG.
(4) CTP <=> CDP. ATP + CDP <=> ADP + CTP (R00570, EC 2.7.4.6). Catalysed by nucleoside-diphosphate kinase: ndk.

Adenine ribonucleotide biosynthesis, IMP => ADP,ATP (module M00049, complete in this genome):
(1) IMP => N6-(1,2-Dicarboxyethyl)-AMP. GTP + IMP + L-Aspartate <=> GDP + Orthophosphate + N6-(1,2-Dicarboxyethyl)-AMP (R01135, EC 6.3.4.4). Catalysed by adenylosuccinate synthase: PFC_00615.
(2) N6-(1,2-Dicarboxyethyl)-AMP => AMP. N6-(1,2-Dicarboxyethyl)-AMP <=> Fumarate + AMP (R01083, EC 4.3.2.2). Catalysed by adenylosuccinate lyase: PFC_02490.
(3) AMP <=> ADP. ATP + AMP <=> 2 ADP (R00127, EC 2.7.4.3). Catalysed by adenylate kinase: adk (PFC_04460), PFC_09590; adenylate kinase: PFC_04890.
(4) ADP <=> ATP. ATP + NDP <=> ADP + Nucleoside triphosphate (R00331, EC 2.7.4.6). Catalysed by nucleoside-diphosphate kinase: ndk.

Deoxyribonucleotide biosynthesis, ADP/GDP/CDP/UDP => dATP/dGTP/dCTP/dUTP (module M00053, partly present):
(1) ADP => dADP. dADP + Thioredoxin disulfide + H2O <=> Thioredoxin + ADP (R02017, EC 1.17.4.1). Catalysed by ribonucleoside-diphosphate reductase alpha chain: PFC_01315.
(2) dADP <=> dATP. ATP + dADP <=> ADP + dATP (R01137, EC 2.7.4.6). Catalysed by nucleoside-diphosphate kinase: ndk.
(3) New starting compound: GDP => dGDP. dGDP + Thioredoxin disulfide + H2O <=> GDP + Thioredoxin (R02019, EC 1.17.4.1). Catalysed by ribonucleoside-diphosphate reductase alpha chain: PFC_01315.
(4) dGDP <=> dGTP. ATP + dGDP <=> ADP + dGTP (R01857, EC 2.7.4.6). Catalysed by nucleoside-diphosphate kinase: ndk.
(5) New starting compound: CDP => dCDP. dCDP + Thioredoxin disulfide + H2O <=> Thioredoxin + CDP (R02024, EC 1.17.4.1). Catalysed by ribonucleoside-diphosphate reductase alpha chain: PFC_01315.
(6) dCDP <=> dCTP. ATP + dCDP <=> ADP + dCTP (R02326, EC 2.7.4.6). Catalysed by nucleoside-diphosphate kinase: ndk.
(7) New starting compound: UDP <=> dUDP. dUDP + Thioredoxin disulfide + H2O <=> Thioredoxin + UDP (R02018, EC 1.17.4.1). Catalysed by ribonucleoside-diphosphate reductase alpha chain: PFC_01315.
(8) dUDP <=> dUTP. ATP + dUDP <=> ADP + dUTP (R02331, EC 2.7.4.6). Catalysed by nucleoside-diphosphate kinase: ndk.

Pyrimidine deoxyribonucleotide biosynthesis, UDP => dTTP (module M00938, partly present):
(1) UDP <=> dUDP. Reaction R02018 (PFC_01315), as in step 7 of module M00053.
(2) dUDP <=> dUTP. Reaction R02331 (ndk), as in step 8 of module M00053.
(3) dUTP => dUMP. Reaction R02100. No gene is listed for this step.
(4) dUMP => dTMP. 5,10-Methylenetetrahydrofolate + dUMP + NADPH + H+ <=> Tetrahydrofolate + dTMP + NADP+ (R06613, EC 2.1.1.148). Catalysed by thymidylate synthase (FAD): thyX (PFC_01825).
(5) dTMP => dTDP. ATP + dTMP <=> ADP + dTDP (R02094, EC 2.7.4.9). Catalysed by dTMP kinase: tmk (PFC_09955).
(6) dTDP <=> dTTP. ATP + dTDP <=> ADP + dTTP (R02093, EC 2.7.4.6). Catalysed by nucleoside-diphosphate kinase: ndk.

Guanine ribonucleotide biosynthesis, IMP => GDP,GTP (module M00050, partly present):
(1) IMP => Xanthosine 5'-phosphate. IMP + NAD+ + H2O <=> Xanthosine 5'-phosphate + NADH + H+ (R01130, EC 1.1.1.205). Catalysed by IMP dehydrogenase: PFC_00490.
(2) Xanthosine 5'-phosphate => GMP. ATP + Xanthosine 5'-phosphate + Ammonia <=> AMP + Diphosphate + GMP (R01230, EC 6.3.5.2). Catalysed by GMP synthase (glutamine-hydrolysing): PFC_06810, PFC_06815. Alternatively: ATP + Xanthosine 5'-phosphate + L-Glutamine + H2O <=> AMP + Diphosphate + GMP + L-Glutamate (R01231, EC 6.3.5.2). Catalysed by GMP synthase (glutamine-hydrolysing): PFC_06810, PFC_06815.
(3) GMP <=> GDP. Reaction R00332. No gene is listed for this step.
(4) GDP <=> GTP. ATP + GDP <=> ADP + GTP (R00330, EC 2.7.4.6). Catalysed by nucleoside-diphosphate kinase: ndk.

Further reactions:
- Guanosine <=> Guanine. Guanosine + Orthophosphate <=> Guanine + alpha-D-Ribose 1-phosphate (R02147, EC 2.4.2.15). Catalysed by guanosine phosphorylase: PFC_03460.
- AMP => Adenine. AMP + Orthophosphate <=> Adenine + D-Ribose 1,5-bisphosphate (R10836, EC 2.4.2.57). Catalysed by AMP phosphorylase: PFC_10580.
- Uracil => UMP. UMP + Diphosphate <=> Uracil + 5-Phospho-alpha-D-ribose 1-diphosphate (R00966, EC 2.4.2.9). Catalysed by uracil phosphoribosyltransferase: upp (PFC_05435).
- UMP => Uracil. UMP + Orthophosphate <=> Uracil + D-Ribose 1,5-bisphosphate (R10838, EC 2.4.2.57). Catalysed by AMP phosphorylase: PFC_10580.
- CMP <=> CDP. ATP + CMP <=> ADP + CDP (R00512, EC 2.7.4.25). Catalysed by CMP/dCMP kinase: PFC_03275.
- CMP => Cytosine. CMP + Orthophosphate <=> Cytosine + D-Ribose 1,5-bisphosphate (R10837, EC 2.4.2.57). Catalysed by AMP phosphorylase: PFC_10580.
- dCMP => dUMP. dCMP + H2O <=> dUMP + Ammonia (R01663, EC 3.5.4.12). Catalysed by dCMP deaminase: PFC_07220.
- dUMP => dUDP. ATP + dUMP <=> ADP + dUDP (R02098, EC 2.7.4.9). Catalysed by dTMP kinase: tmk.
- dCMP <=> dCDP. ATP + dCMP <=> ADP + dCDP (R01665, EC 2.7.4.25). Catalysed by CMP/dCMP kinase: PFC_03275.
- dCTP => dUTP. dCTP + H2O <=> dUTP + Ammonia (R02325, EC 3.5.4.13). Catalysed by dCTP deaminase: dcd (PFC_08585).
- dTTP => dTMP. dTTP + H2O <=> dTMP + Diphosphate (R11323, EC 3.6.1.-). Catalysed by nucleoside triphosphate pyrophosphatase: PFC_00140.
- ATP => ADP. ATP + H2O <=> ADP + Orthophosphate (R00086, EC 3.6.1.15). Catalysed by nucleoside-triphosphatase: PFC_01625.
- ATP => dATP. ATP + Formate <=> dATP + CO2 + H2O (R11634, EC 1.1.98.6). Catalysed by ribonucleoside-triphosphate reductase (formate): PFC_08725.
- GTP => dGTP. GTP + Formate <=> dGTP + CO2 + H2O (R11633, EC 1.1.98.6). Catalysed by ribonucleoside-triphosphate reductase (formate): PFC_08725.
- UTP => UMP. UTP + H2O <=> UMP + Diphosphate (R00662, EC 3.6.1.-). Catalysed by nucleoside triphosphate pyrophosphatase: PFC_00140.
- UTP => dUTP. UTP + Formate <=> dUTP + CO2 + H2O (R11635, EC 1.1.98.6). Catalysed by ribonucleoside-triphosphate reductase (formate): PFC_08725.
- CTP => CMP. CTP + H2O <=> CMP + Diphosphate (R00515, EC 3.6.1.-). Catalysed by nucleoside triphosphate pyrophosphatase: PFC_00140.
- CTP => dCTP. CTP + Formate <=> dCTP + CO2 + H2O (R11636, EC 1.1.98.6). Catalysed by ribonucleoside-triphosphate reductase (formate): PFC_08725.
- XTP => Xanthosine 5'-phosphate. XTP + H2O <=> Xanthosine 5'-phosphate + Diphosphate (R02720, EC 3.6.1.66). Catalysed by XTP/dITP diphosphohydrolase: PFC_00295.
- dIDP <=> dITP. ATP + dIDP <=> ADP + dITP (R03530, EC 2.7.4.6). Catalysed by nucleoside-diphosphate kinase: ndk.
- dITP => 2'-Deoxyinosine 5'-phosphate. dITP + H2O <=> 2'-Deoxyinosine 5'-phosphate + Diphosphate (R03531, EC 3.6.1.66). Catalysed by XTP/dITP diphosphohydrolase: PFC_00295.
- IDP <=> ITP. ATP + IDP <=> ADP + ITP (R00722, EC 2.7.4.6). Catalysed by nucleoside-diphosphate kinase: ndk.
- dAMP <=> dADP. ATP + dAMP <=> ADP + dADP (R01547, EC 2.7.4.3). Catalysed by adenylate kinase: adk, PFC_09590; adenylate kinase: PFC_04890.

Modules complete in this genome:
- Adenine ribonucleotide biosynthesis, IMP => ADP,ATP (M00049)
- Pyrimidine ribonucleotide biosynthesis, UMP => UDP/UTP,CDP/CTP (M00052)
